Reactions with no subsystem in an organism or community that the file does not name (part 2 of 2)
Subsystem of GCF_964063445.1_Pediococcus_parvulus_IOEB-8801_protein_gapfilled_noO2_appliedMedium (Shinzen31/content), a genome-scale metabolic model of an organism or community that the file does not name. It holds 211 reactions and 162 genes.

111. methionyl aminopeptidase
   gly-pro-L + H2O => L-Proline + Glycine  (cytosol)
   Genes: WP_367371345.1 or WP_057783197.1

112. anteisopentadecanoyl-phosphatidate cytidylyltransferase, EC 2.7.7.41
   CTP + 1,2-dianteisopentadecanoyl-sn-glycerol 3-phosphate => CDP-1,2-dianteisopentadecanoylglycerol + PPi + H+  (cytosol)
   Genes: WP_057782665.1

113. RXN-10621
   Chorismate + Inosine + UNKNOWN <=> Futalosine  (cytosol)

114. Undecaprenyl-diphospho-N-acetylmuramoyl-(N-acetylglucosamine)-, EC 6.3.1.2
   NH3 + Undecaprenyl-diphospho-N-acetylmuramoyl--N-acetylglucosamine-L-ala-D-glu-meso-2-6-diaminopimeloyl-D-ala-D-ala + ATP => Undecaprenyl-diphospho-N-acetylmuramoyl-(N-acetylglucosamine)-L-alanyl-D-glutaminyl-meso-2,6-diaminopimeloyl-D-alanyl-D-alanine + ADP + Phosphate + H+  (cytosol)
   Genes: WP_367371005.1

115. isopentadecanoyl-lipoteichoic acid synthesis (n=24), linked, unsubstituted, EC 2.7.8.12
   24 CDPglycerol + Diglucosyl-1,2 diisopentadecanoylglycerol <=> Isopentadecanoyllipoteichoic acid (n=24), linked, unsubstituted + 24 CMP + 24 H+  (cytosol)
   Genes: WP_367371336.1

116. isopentadecanoyl-lipoteichoic acid synthesis (n=24), unlinked, D-alanine substituted
   24 ATP + 24 D-Alanine + Isopentadecanoyllipoteichoic acid (n=24), linked, unsubstituted => Isopentadecanoyllipoteichoic acid (n=24), linked, D-alanine substituted + 24 PPi + 24 AMP + 48 H+  (cytosol)
   Genes: WP_367370914.1

117. isopentadecanoyl-lipoteichoic acid synthesis (n=24), linked, N-acetylglucosamine substituted, EC 2.7.8.-
   24 UDP-N-acetylglucosamine + Isopentadecanoyllipoteichoic acid (n=24), linked, unsubstituted <=> Isopentadecanoyllipoteichoic acid (n=24), linked, N-acetyl-D-glucosamine + 24 UDP  (cytosol)
   Genes: WP_057784328.1

118. isotetradecanoyl-lipoteichoic acid synthesis (n=24), linked, unsubstituted, EC 2.7.8.12
   Diglucosyl-1,2 diisotetradecanoylglycerol + 24 CDPglycerol <=> Isotetradecanoyllipoteichoic acid (n=24), linked, unsubstituted + 24 CMP + 24 H+  (cytosol)
   Genes: WP_367371336.1

119. isotetradecanoyl-lipoteichoic acid synthesis (n=24), linked, glucose substituted, EC 2.4.1.52
   24 UDP-glucose + Isotetradecanoyllipoteichoic acid (n=24), linked, unsubstituted <=> Isotetradecanoyllipoteichoic acid (n=24), linked, glucose substituted + 24 UDP  (cytosol)
   Genes: WP_367371114.1

120. isotetradecanoyl-lipoteichoic acid synthesis (n=24), unlinked, D-alanine substituted
   24 ATP + 24 D-Alanine + Isotetradecanoyllipoteichoic acid (n=24), linked, unsubstituted => Isotetradecanoyllipoteichoic acid (n=24), linked, D-alanine substituted + 24 PPi + 24 AMP + 48 H+  (cytosol)
   Genes: WP_367370914.1

121. isotetradecanoyl-lipoteichoic acid synthesis (n=24), linked, N-acetylglucosamine substituted, EC 2.7.8.-
   24 UDP-N-acetylglucosamine + Isotetradecanoyllipoteichoic acid (n=24), linked, unsubstituted <=> Isotetradecanoyllipoteichoic acid (n=24), linked, N-acetyl-D-glucosamine + 24 UDP  (cytosol)
   Genes: WP_057784328.1

122. rxn42230_c0, EC 2.5.1.17
   Reduced-Flavoproteins + 2 Cbi(II) + 2 ATP <=> 2 Triphosphate + 2 Adenosyl cobinamide + Oxidized-Flavoproteins + 3 H+  (cytosol)
   Genes: WP_033615094.1

123. adenylate kinase (Inorganic triphosphate)
   AMP + Triphosphate <=> ADP + PPi  (cytosol)
   Genes: WP_367365921.1

124. isohexadecanoyl-phosphatidate cytidylyltransferase, EC 2.7.7.41
   1,2-diisohexadecanoyl-sn-glycerol 3-phosphate + CTP => CDP-1,2-diisohexadecanoylglycerol + PPi + H+  (cytosol)
   Genes: WP_057782665.1

125. Glycerophosphodiester phosphodiesterase (Glycerophosphoglycerol), EC 3.1.4.46
   Glycerophosphoglycerol + H2O => H+ + Glycerol-3-phosphate + Glycerol  (cytosol)
   Genes: WP_068808085.1 or WP_068807400.1

126. RXN-7614, EC 6.2.1.26
   Succinylbenzoate + ATP + CoA <=> Succinylbenzoyl-CoA + ADP + Phosphate  (cytosol)
   MetaNetX MNXR121974

127. O-Succinylbenzoyl-CoA 1,4-dihydroxy-2-naphthoate-lyase, EC 4.1.3.36
   Succinylbenzoyl-CoA => CoA + 1-4-Dihydroxy-2-naphthoate  (cytosol)
   Rhea 15528; MetaNetX MNXR102012, MNXR142018

128. R05617_c
   37 1-4-Dihydroxy-2-naphthoate + 14 Farnesylfarnesylgeraniol <=> 27 CO2 + 14 PPi + 135 H+ + 47 2dmmq7  (cytosol)

129. rxn41180_c0, EC 2.7.4.M1
   GDP => GTP + dGMP  (cytosol)
   MetaNetX MNXR120683

130. DNA biosynthesis
   17.7 dCMP + 32.3 dAMP + 17.7 dGMP + 32.3 dTMP + 337.2 ATP <=> 100 DNA + 337.2 ADP + 337.2 Phosphate  (cytosol)
   MetaNetX MNXR136595

131. R04242_c
   2 H+ + 3 THF-L-glutamate <=> 3 Tetrahydrofolate + Poly-L-glutamate  (cytosol)

132. rxn04132
   5-Hydroxyisourate + H2O => (R)-Allantoin + CO2 + H+  (cytosol)

133. menaquinone biosynthesis protein-related, EC 2.5.1.64, 4.1.1.71, 4.1.3.-
   2-Oxoglutarate + H+ + Isochorismate => SHCHC + CO2 + Pyruvate  (cytosol)
   MetaNetX MNXR134758

134. DNA synthesis
   0.516638 dCTP + 0.516638 dATP + 0.516638 dGTP + 0.516638 TTP => DNA + 2.06655 PPi  (cytosol)
   Genes: WP_367370975.1 or WP_367370964.1 or (WP_068804840.1 and WP_057784122.1 and (WP_057784112.1 or WP_367365880.1) and WP_260274484.1 and WP_057783100.1 and WP_367370980.1 and WP_068805333.1 and WP_046871107.1 and WP_367370998.1 and WP_147206760.1 and WP_084254235.1 and WP_367370979.1 and WP_057784120.1 and WP_367370993.1 and WP_057784482.1 and WP_057784486.1)

135. guanylate kinase (GMP:dATP)
   H+ + dATP + GMP <=> GDP + dADP  (cytosol)
   Genes: WP_367371000.1

136. stearoyl-UDP-glucosyltransferase (monoglucosyl)
   1,2-Diacyl-sn-glycerol dioctadecanoyl + UDP-glucose <=> Monoglucosyl-1,2 distearoylglycerol + UDP  (cytosol)
   MetaNetX MNXR136278

137. stearoyl-UDP-glucosyltransferase (diglucosyl)
   UDP-glucose + Monoglucosyl-1,2 distearoylglycerol <=> Diglucosyl-1,2 distearoylglycerol + UDP  (cytosol)
   MetaNetX MNXR136269

138. stearoyl-lipoteichoic acid synthesis (n=24), linked, unsubstituted, EC 2.7.8.12
   24 CDPglycerol + Diglucosyl-1,2 distearoylglycerol <=> 24 CMP + 24 H+ + Stearoyllipoteichoic acid (n=24), linked, unsubstituted  (cytosol)
   Genes: WP_367371336.1

139. stearoyl-lipoteichoic acid synthesis (n=24), linked, N-acetylglucosamine substituted, EC 2.7.8.-
   Stearoyllipoteichoic acid (n=24), linked, unsubstituted + 24 UDP-N-acetylglucosamine <=> Stearoyllipoteichoic acid (n=24), linked, N-acetyl-D-glucosamine + 24 UDP  (cytosol)
   Genes: WP_057784328.1

140. stearoyl-lipoteichoic acid synthesis (n=24), unlinked, D-alanine substituted
   24 ATP + 24 D-Alanine + Stearoyllipoteichoic acid (n=24), linked, unsubstituted => Stearoyllipoteichoic acid (n=24), linked, D-alanine substituted + 24 PPi + 24 AMP + 48 H+  (cytosol)
   Genes: WP_367370914.1

141. stearoyl-lipoteichoic acid synthesis (n=24), linked, glucose substituted, EC 2.4.1.52
   24 UDP-glucose + Stearoyllipoteichoic acid (n=24), linked, unsubstituted <=> Stearoyllipoteichoic acid (n=24), linked, glucose substituted + 24 UDP  (cytosol)
   Genes: WP_367371114.1

142. Dihydrolipoamide:NAD+ oxidoreductase, EC 1.8.1.4
   Dihydrolipoamide + NAD <=> Lipoamide + NADH + H+  (cytosol)
   Genes: WP_367371113.1

143. CDP-glycerol:poly(glycerophosphate) glycerophosphotransferase, EC 2.7.8.12
   N-Acetyl-beta-D-mannosaminyl-1,4-N-acetyl-D- glucosaminyldiphosphoundecaprenol + 45 CDPglycerol <=> 45 CMP + 45 H+ + Prenol-45n teichoic acid  (cytosol)
   Genes: WP_367371336.1

144. D-alanine-poly(phosphoribitol) ligase, EC 6.1.1.13
   Prenol-45n teichoic acid + 45 ATP + 45 D-Alanine => Prenol-45n teichoic acid-alanine substituted + 45 PPi + 45 AMP + 90 H+  (cytosol)
   Genes: WP_068808029.1 and WP_367370914.1 and WP_367370913.1

145. Poly(glycerol-phosphate) alpha-glucosyltransferase, EC 2.4.1.52
   45 UDP-glucose + Prenol-45n teichoic acid <=> Prenol-45n teichoic acid-glucose substituted + 45 UDP  (cytosol)
   Genes: WP_367371114.1

146. murein D,D-carboxypeptidase (murein5p4p) (periplasm), EC 3.4.16.4
   two linked disacharide pentapeptide and tetrapeptide murein units (uncrosslinked, middle of chain) + H2O <=> D-Alanine + two linked disacharide tetrapeptide murein units (uncrosslinked, middle of chain)  (cytosol)
   Genes: WP_367366002.1 or WP_068804980.1

147. isoheptadecanoyl-lipoteichoic acid synthesis (n=24), unlinked, D-alanine substituted
   24 D-Alanine + Isoheptadecanoyllipoteichoic acid (n=24), linked, unsubstituted + 24 ATP => 24 AMP + Isoheptadecanoyllipoteichoic acid (n=24), linked, D-alanine substituted + 24 PPi + 48 H+  (cytosol)
   Genes: WP_367370914.1

148. anteisopentadecanoyl-lipoteichoic acid synthesis (n=24), unlinked, D-alanine substituted
   24 ATP + 24 D-Alanine + Anteisopentadecanoyllipoteichoic acid (n=24), linked, unsubstituted => Anteisopentadecanoyllipoteichoic acid (n=24), linked, D-alanine substituted + 24 PPi + 24 AMP + 47 H+  (cytosol)
   Genes: WP_367370914.1

149. murein D,D-carboxypeptidase (murein5px4p) (periplasm), EC 3.4.16.4
   two disacharide linked murein units, pentapeptide crosslinked tetrapeptide (A2pm->D-ala) (middle of chain) + H2O <=> D-Alanine + two disacharide linked murein units, tetrapeptide corsslinked tetrapeptide (A2pm->D-ala) (middle of chain)  (cytosol)
   Genes: WP_367366002.1 or WP_068804980.1

150. anteisoheptadecanoyl-lipoteichoic acid synthesis (n=24), unlinked, D-alanine substituted
   24 ATP + 24 D-Alanine + Anteisoheptadecanoyllipoteichoic acid (n=24), linked, unsubstituted => Anteisoheptadecanoyllipoteichoic acid (n=24), linked, D-alanine substituted + 24 PPi + 24 AMP + 48 H+  (cytosol)
   Genes: WP_367370914.1

151. myristoyl-lipoteichoic acid synthesis (n=24), unlinked, D-alanine substituted
   24 ATP + 24 D-Alanine + Myristoyllipoteichoic acid (n=24), linked, unsubstituted => Myristoyllipoteichoic acid (n=24), linked, D-alanine substituted + 24 PPi + 24 AMP + 50 H+  (cytosol)
   Genes: WP_367370914.1

152. palmitoyl-lipoteichoic acid synthesis (n=24), unlinked, D-alanine substituted
   24 ATP + 24 D-Alanine + Palmitoyllipoteichoic acid (n=24), linked, unsubstituted => Palmitoyllipoteichoic acid (n=24), linked, D-alanine substituted + 24 PPi + 24 AMP + 48 H+  (cytosol)
   Genes: WP_367370914.1

153. isohexadecanoyl-lipoteichoic acid synthesis (n=24), unlinked, D-alanine substituted
   24 ATP + 24 D-Alanine + Isohexadecanoyllipoteichoic acid (n=24), linked, unsubstituted => Isohexadecanoyllipoteichoic acid (n=24), linked, D-alanine substituted + 24 PPi + 24 AMP + 48 H+  (cytosol)
   Genes: WP_367370914.1

154. murein D,D-endopeptidase (murein4px4p) (periplasm)
   two disacharide linked murein units, tetrapeptide corsslinked tetrapeptide (A2pm->D-ala) (middle of chain) + H2O <=> two linked disacharide tetrapeptide murein units (uncrosslinked, middle of chain)  (cytosol)
   Genes: WP_367366002.1 or WP_068804980.1

155. CDP-diacylglycerol synthetase (n-C18:1), EC 2.7.7.41
   1,2-dioctadec-11-enoyl-sn-glycerol 3-phosphate + CTP => CDP-1,2-dioctadec-11-enoylglycerol + PPi + H+  (cytosol)
   Genes: WP_057782665.1

156. myristoyl-lipoteichoic acid synthesis (n=24), linked, unsubstituted, EC 2.7.8.12
   Diglucosyl-1,2 dimyristoylglycerol + 24 CDPglycerol <=> Myristoyllipoteichoic acid (n=24), linked, unsubstituted + 24 CMP + 24 H+  (cytosol)
   Genes: WP_367371336.1

157. myristoyl-lipoteichoic acid synthesis (n=24), linked, N-acetylglucosamine substituted, EC 2.7.8.-
   24 UDP-N-acetylglucosamine + Myristoyllipoteichoic acid (n=24), linked, unsubstituted <=> Myristoyllipoteichoic acid (n=24), linked, N-acetyl-D-glucosamine + 24 UDP  (cytosol)
   Genes: WP_057784328.1

158. myristoyl-lipoteichoic acid synthesis (n=24), linked, glucose substituted, EC 2.4.1.52
   24 UDP-glucose + Myristoyllipoteichoic acid (n=24), linked, unsubstituted <=> Myristoyllipoteichoic acid (n=24), linked, glucose substituted + 24 UDP  (cytosol)
   Genes: WP_367371114.1

159. isotetradecanoyl-phosphatidate cytidylyltransferase, EC 2.7.7.41
   1,2-diisotetradecanoyl-sn-glycerol 3-phosphate + CTP => CDP-1,2-diisotetradecanoylglycerol + PPi + H+  (cytosol)
   Genes: WP_057782665.1

160. CDP-diacylglycerol synthetase (n-C14:0), EC 2.7.7.41
   1,2-ditetradecanoyl-sn-glycerol 3-phosphate + CTP => CDP-1,2-ditetradecanoylglycerol + PPi + H+  (cytosol)
   Genes: WP_057782665.1

161. anteisoheptadecanoyl-phosphatidate cytidylyltransferase, EC 2.7.7.41
   1,2-dianteisoheptadecanoyl-sn-glycerol 3-phosphate + CTP => PPi + H+ + CDP-1,2-dianteisoheptadecanoylglycerol  (cytosol)
   Genes: WP_057782665.1

162. 2-oxo-acid carboxy-lyase (aldehyde-forming), EC 4.1.1.1
   2-Oxo acid + H+ <=> RCHO + CO2  (cytosol)
   MetaNetX MNXR106617

163. TECA4S
   30 UDP-N-acetyl-D-galactosamine + H2O + 30 UDP-glucose <=> tcam + 30 UDP + 30 H+ + 30 UMP  (cytosol)

164. minor teichoic acid synthesis (n=30)
   30 H2O + 30 UDP-glucose + 30 UDP-N-acetyl-D-galactosamine <=> 30 UDP + 60 H+ + 30 UMP + tcam  (cytosol)
   MetaNetX MNXR104773

165. rxn04133
   H2O + 5-Hydroxyisourate => CO2 + H+ + Allantoin  (cytosol)

166. mRNA synthesis
   0.524959 ATP + 0.647183 GTP + 0.398729 CTP + 0.430787 UTP => mRNA + 2.00166 PPi  (cytosol)
   Genes: (WP_068805395.1 or WP_367371042.1) and WP_057784126.1 and WP_068807329.1 and WP_084254215.1 and WP_367371226.1 and WP_057807177.1 and (WP_068805395.1 or WP_367371042.1) and WP_057782675.1 and WP_057784921.1

167. RXNBWI-17
   NADP => ATP + NAD  (cytosol)

168. CDP-diacylglycerol synthetase (n-C12:0), EC 2.7.7.41
   1,2-didodecanoyl-sn-glycerol 3-phosphate + CTP => CDP-1,2-didodecanoylglycerol + PPi + H+  (cytosol)
   Genes: WP_057782665.1

169. Undecaprenyl-diphospho-N-acetylmuramoyl-(N-acetylglucosamine)-, EC 6.3.1.2
   Undecaprenyl-diphospho-N-acetylmuramoyl-(N-acetylglucosamine)-L-alanyl-D-glutamyl-L-lysyl-D-alanyl-D-alanine + ATP + NH3 => Undecaprenyl-diphospho-N-acetylmuramoyl-(N-acetylglucosamine)-L-alanyl-D-glutaminyl-L-lysyl-D-alanyl-D-alanine + ADP + Phosphate + H+  (cytosol)
   Genes: WP_367371005.1

170. 6-phospho-beta-glucosidase
   H2O + Salicin-6P => D-glucose-6-phosphate + Saligenin  (cytosol)
   Genes: WP_068805696.1 or WP_367371278.1 or WP_057783367.1 or WP_057784065.1 or WP_057783358.1 or WP_068807228.1

171. D-glucose-6-phosphate aldose-ketose-isomerase, EC 5.3.1.9
   D-glucose-6-phosphate <=> D-fructose-6-phosphate  (cytosol)
   Genes: WP_057784670.1

172. ATP:D-fructose-6-phosphate 1-phosphotransferase, EC 2.7.1.11
   ATP + D-fructose-6-phosphate => D-fructose-1,6-bisphosphate + 3 ADP  (cytosol)

173. D-mannose-6-phosphate aldose-ketose-isomerase, EC 5.3.1.8
   D-mannose-6-phosphate <=> D-fructose-6-phosphate  (cytosol)
   Genes: WP_057783764.1

174. Arbutin 6-phosphate glucohydrolase, EC 3.2.1.86
   H2O + Arbutin-6P <=> D-glucose-6-phosphate + Quinol  (cytosol)
   Genes: WP_068805696.1 or WP_367371278.1 or WP_057783367.1 or WP_057784065.1 or WP_057783358.1 or WP_068807228.1

175. CDP-diacylglycerol synthetase (n-C14:1), EC 2.7.7.41
   1,2-ditetradec-7-enoyl-sn-glycerol 3-phosphate + CTP => PPi + H+ + CDP-1,2-ditetradec-7-enoylglycerol  (cytosol)
   Genes: WP_057782665.1

176. CDP-diacylglycerol synthetase (n-C16:1), EC 2.7.7.41
   1,2-dihexadec-9-enoyl-sn-glycerol 3-phosphate + CTP => PPi + H+ + CDP-1,2-dihexadec-9-enoylglycerol  (cytosol)
   Genes: WP_057782665.1

177. anteisoheptadecanoyl-lipoteichoic acid synthesis (n=24), linked, unsubstituted, EC 2.7.8.12
   Diglucosyl-1,2 dianteisoheptadecanoylglycerol + 24 CDPglycerol <=> Anteisoheptadecanoyllipoteichoic acid (n=24), linked, unsubstituted + 24 CMP + 24 H+  (cytosol)
   Genes: WP_367371336.1

178. rxn03784, EC 1.14.13.-
   H2O + NADP + Styrene oxide => NADPH + O2 + FAD + H+ + Styrene  (cytosol)
   MetaNetX MNXR134566

179. coproporphyrinogen III oxidase
   CoproporphyrinogenIII + 6 NADP <=> Coproporphyrin III + 6 NADPH  (cytosol)

180. rxn06613
   CoproporphyrinogenIII + A <=> 6 H+ + Coproporphyrin III + AH2  (cytosol)
   MetaNetX MNXR142212

181. RXN-13329
   Glyoxalate + NH3 => Iminoglycine + H2O  (cytosol)

182. palmitoyl-lipoteichoic acid synthesis (n=24), linked, unsubstituted, EC 2.7.8.12
   Diglucosyl-1,2 dipalmitoylglycerol + 24 CDPglycerol <=> 24 CMP + 24 H+ + Palmitoyllipoteichoic acid (n=24), linked, unsubstituted  (cytosol)
   Genes: WP_367371336.1

183. palmitoyl-lipoteichoic acid synthesis (n=24), linked, N-acetylglucosamine substituted, EC 2.7.8.-
   Palmitoyllipoteichoic acid (n=24), linked, unsubstituted + 24 UDP-N-acetylglucosamine <=> Palmitoyllipoteichoic acid (n=24), linked, N-acetyl-D-glucosamine + 24 UDP  (cytosol)
   Genes: WP_057784328.1

184. palmitoyl-lipoteichoic acid synthesis (n=24), linked, glucose substituted, EC 2.4.1.52
   24 UDP-glucose + Palmitoyllipoteichoic acid (n=24), linked, unsubstituted <=> Palmitoyllipoteichoic acid (n=24), linked, glucose substituted + 24 UDP  (cytosol)
   Genes: WP_367371114.1

185. dTDP-6-deoxy-L-mannose:NADP+ 4-oxidoreductase, EC 1.1.1.133
   GDP-L-rhamnose + NADP <=> GDP-4-oxo-L-rhamnose + NADPH + H+  (cytosol)
   Genes: WP_367365907.1

186. N-Acetyl-D-glucosamine(anhydrous)N-Acetylmuramyl-tripeptide amidase
   N-Acetyl-D-glucosamine(anhydrous)N-Acetylmuramyl-tripeptide + H2O <=> L-alanine-D-glutamate-meso-2,6-diaminoheptanedioate + N-Acetyl-D-glucosamine(anhydrous)N-Acetylmuramic acid  (cytosol)
   Genes: WP_057782712.1

187. anhydrous-N-Acetylmuramyl-tripeptide amidase
   1,6-anhydrous-N-Acetylmuramyl-tripeptide + H2O <=> 1,6-anhydrous-N-Acetylmuramate + L-alanine-D-glutamate-meso-2,6-diaminoheptanedioate  (cytosol)
   Genes: WP_057782712.1

188. anhydrous-N-Acetylmuramyl-tetrapeptide amidase
   1,6-anhydrous-N-Acetylmuramyl-tetrapeptide + H2O <=> L-alanine-D-glutamate-meso-2,6-diaminoheptanedioate-D-alanine + 1,6-anhydrous-N-Acetylmuramate  (cytosol)
   Genes: WP_057782712.1

189. N-Acetyl-D-glucosamine(anhydrous)N-Acetylmuramyl-tetrapeptide amidase
   N-Acetyl-D-glucosamine(anhydrous)N-Acetylmuramyl-tetrapeptide + H2O <=> L-alanine-D-glutamate-meso-2,6-diaminoheptanedioate-D-alanine + N-Acetyl-D-glucosamine(anhydrous)N-Acetylmuramic acid  (cytosol)
   Genes: WP_057782712.1

190. acyl-CoA:malonyl-CoA C-acyltransferase (decarboxylating, oxoacyl-, EC 2.3.1.161
   Dihydromonacolin L => 11 NADPH + S-Adenosyl-L-methionine + Acetyl-CoA + 10 H+ + 8 Malonyl-CoA  (cytosol)
   MetaNetX MNXR134787

191. pyridoxal 5'-phosphate synthase (glutamine hydrolyzing), EC 4.3.3.6
   NH3 + ribose-5-phosphate + Glyceraldehyde3-phosphate => 4 H2O + Phosphate + Pyridoxal phosphate + H+  (cytosol)
   Rhea 26406, 26408; MetaNetX MNXR113464

192. CDP-diacylglycerol synthetase (n-C16:0), EC 2.7.7.41
   1,2-dihexadecanoyl-sn-glycerol 3-phosphate + CTP => PPi + H+ + CDP-1,2-dihexadecanoylglycerol  (cytosol)
   Genes: WP_057782665.1

193. ATP:D-fructose 6-phosphotransferase, EC 2.7.1.1, 2.7.1.4
   D-Fructose + ATP => ADP + H+ + D-fructose-6-phosphate  (cytosol)
   Genes: WP_367371151.1

194. quinone reductase, EC 1.6.5.2, 1.6.5.3
   2-Demethylmenaquinone 8 + NADH + H+ <=> NAD + 2-Demethylmenaquinol 8  (cytosol)
   MetaNetX MNXR101876

195. aminopeptidase, EC 3.4.13.18
   Ala-Leu + H2O => L-Alanine + L-Leucine  (cytosol)
   Genes: WP_367371345.1 or WP_057783197.1

196. 3-Phospho-D-glyceroyl phosphate phosphohydrolase, EC 3.6.1.7
   H2O + 1,3-Bisphospho-D-glycerate => Phosphate + H+ + 3-Phosphoglycerate  (cytosol)
   Genes: WP_057783135.1

197. Maltodextrin glucosidase (dextrin)
   Dextrin + 5 H2O => 6 D-Glucose  (cytosol)
   Genes: WP_367371363.1 or WP_367365625.1

198. anteisopentadecanoyl-lipoteichoic acid synthesis (n=24), linked, unsubstituted, EC 2.7.8.12
   Diglucosyl-1,2 dianteisopentadecanoylglycerol + 24 CDPglycerol <=> 24 CMP + 24 H+ + Anteisopentadecanoyllipoteichoic acid (n=24), linked, unsubstituted  (cytosol)
   Genes: WP_367371336.1

199. anteisopentadecanoyl-lipoteichoic acid synthesis (n=24), linked, N-acetylglucosamine substituted, EC 2.7.8.-
   Anteisopentadecanoyllipoteichoic acid (n=24), linked, unsubstituted + 24 UDP-N-acetylglucosamine <=> Anteisopentadecanoyllipoteichoic acid (n=24), linked, N-acetyl-D-glucosamine + 24 UDP  (cytosol)
   Genes: WP_057784328.1

200. Nucleic acid synthesis c
   0.246 ATP + 0.239 GTP + 0.259 CTP + 0.258 UTP + 0.254 dATP + 0.246 dGTP + 0.268 dCTP + 0.259 TTP <=> Nucleic_acids  (cytosol)

201. isoheptadecanoyl-phosphatidate cytidylyltransferase, EC 2.7.7.41
   1,2-diisoheptadecanoyl-sn-glycerol 3-phosphate + CTP => PPi + H+ + CDP-1,2-diisoheptadecanoylglycerol  (cytosol)
   Genes: WP_057782665.1

202. isopentadecanoyl-phosphatidate cytidylyltransferase, EC 2.7.7.41
   1,2-diisopentadecanoyl-sn-glycerol 3-phosphate + CTP => PPi + H+ + CDP-1,2-diisopentadecanoylglycerol  (cytosol)
   Genes: WP_057782665.1

203. 5'-nucleotidase (dIMP), EC 3.1.3.5
   H2O + dIMP => Phosphate + Deoxyinosine  (cytosol)
   Genes: WP_367370865.1

204. murein D,D-endopeptidase (murein4px4px4p) (periplasm)
   three disacharide linked murein units (tetrapeptide crosslinked tetrapeptide (A2pm->D-ala) & tetrapeptide corsslinked tetrapeptide (A2pm->D-ala)) (middle of chain) + H2O <=> three disacharide linked murein units (tetrapeptide crosslinked tetrapeptide (A2pm->D-ala), one uncrosslinked tetrapaptide) (middle of chain)  (cytosol)
   Genes: WP_367366002.1 or WP_068804980.1

205. lactate oxidation, EC 1.1.2.3
   L-Lactate + Ubiquinone-8 => Pyruvate + Ubiquinol-8  (cytosol)
   Genes: WP_057783563.1 or WP_057783846.1

206. isoheptadecanoyl-lipoteichoic acid synthesis (n=24), linked, unsubstituted, EC 2.7.8.12
   Diglucosyl-1,2 diisoheptadecanoylglycerol + 24 CDPglycerol <=> 24 CMP + 24 H+ + Isoheptadecanoyllipoteichoic acid (n=24), linked, unsubstituted  (cytosol)
   Genes: WP_367371336.1

207. isohexadecanoyl-lipoteichoic acid synthesis (n=24), linked, unsubstituted, EC 2.7.8.12
   Diglucosyl-1,2 diisohexadecanoylglycerol + 24 CDPglycerol <=> 24 CMP + 24 H+ + Isohexadecanoyllipoteichoic acid (n=24), linked, unsubstituted  (cytosol)
   Genes: WP_367371336.1

208. isohexadecanoyl-lipoteichoic acid synthesis (n=24), linked, glucose substituted, EC 2.4.1.52
   Isohexadecanoyllipoteichoic acid (n=24), linked, unsubstituted + 24 UDP-glucose <=> Isohexadecanoyllipoteichoic acid (n=24), linked, glucose substituted + 24 UDP  (cytosol)
   Genes: WP_367371114.1

209. isohexadecanoyl-lipoteichoic acid synthesis (n=24), linked, N-acetylglucosamine substituted, EC 2.7.8.-
   24 UDP-N-acetylglucosamine + Isohexadecanoyllipoteichoic acid (n=24), linked, unsubstituted <=> Isohexadecanoyllipoteichoic acid (n=24), linked, N-acetyl-D-glucosamine + 24 UDP  (cytosol)
   Genes: WP_057784328.1

210. NAD kinase (dTTP), EC 2.7.1.23
   NAD + TTP => NADP + H+ + dTDP  (cytosol)
   Genes: WP_057784619.1

211. 6-phospho-beta-D-glucosyl-(1->4)-D-glucose 6-phosphoglucohydrolase, EC 3.2.1.86
   H2O + cellobiose 6-phoshate => D-Glucose + D-glucose-6-phosphate  (cytosol)
   Genes: WP_068805696.1 or WP_367371278.1 or WP_057783367.1 or WP_057784065.1 or WP_057783358.1 or WP_068807228.1